Thiamine metabolism in Enterococcus durans
Subsystem of 53345.74 (emmamglass/PATHGENN), a genome-scale metabolic model of Enterococcus durans. It holds 6 reactions and 5 genes.
The model file names no subsystems; reactions are grouped by the subsystem or pathway that their identifiers have in BiGG, VMH, KEGG or MetaCyc, so a group may be only a fragment of its pathway.
Gene identifiers with a prefix, such as edu:LIU_06145, appear to be sequence matches in KEGG and can belong to other species.

- Toxopyrimidine + ATP <=> ADP + H+ + 4-Amino-5-phosphomethyl-2-methylpyrimidine in the cytosol. Hydroxymethylpyrimidine Kinase (Phosphorylating) (EC 2.7.1.49), encoded by edu:LIU_06145.
- 4-Amino-5-phosphomethyl-2-methylpyrimidine + ATP <=> 4-Amino-2-methyl-5-diphosphomethylpyrimidine + ADP in the cytosol. Hydroxymethylpyrimidine Phosphokinase (EC 2.7.4.7), encoded by edu:LIU_06145.
- Pyruvate + H+ + Glyceraldehyde3-phosphate => 1-deoxy-D-xylulose5-phosphate + CO2 in the cytosol. 1-Deoxy-D-Xylulose-5-Phosphate Synthase (EC 2.2.1.7), encoded by edu:LIU_08510.
- Thiamin + ATP <=> AMP + TPP + H+ in the cytosol. Thiamine Pyrophosphokinase (EC 2.7.6.2), encoded by edu:LIU_02240.
- H2O + TPP <=> Phosphate + H+ + Thiamine phosphate in the cytosol. Thiamin Diphosphate Phosphohydrolase (EC 3.6.1.15), encoded by psuu:Psuf_007680 or edu:LIU_02230.
- Thiamine phosphate + H2O => Phosphate + H+ + Thiamin in the cytosol. Rxnqt-4191.D (EC 3.1.3.-, 3.1.3.100, 3.1.3.2), encoded by psuu:Psuf_007680 or edu:LIU_02230.

Genes: edu:LIU_02240, edu:LIU_06145, psuu:Psuf_007680, edu:LIU_02230, edu:LIU_08510